One subsystem of Model Exported from COBRA Toolbox (emilpaulitz/PCM), a genome-scale metabolic model of an organism or community that the file does not name: 539 reactions and 60 genes (part 14 of 20).

reaction | equation | compartment | EC | gene rule | PMID
photosystem II | 2 H2O, water [chloroplast] + 4 H+, proton [chloroplast] + 4 Photon [chloroplast] + 2 Plastoquinone-9 [chloroplast] + 0.00585607 prot_G00237 [chloroplast] + 0.0043989 prot_G00266 [chloroplast] + 0.00847227 prot_G00352 [chloroplast] + 0.00851752 prot_G00360 [chloroplast] + 0.00411388 prot_G00580 [chloroplast] + 0.00354605 prot_G00643 [chloroplast] + 0.00334461 prot_G00708 [chloroplast] + 0.0106049 prot_G00787 [chloroplast] + 0.00721216 prot_G01189 [chloroplast] + 0.0118793 prot_G01579 [chloroplast] + 0.0033811 prot_G01591 [chloroplast] + 0.011988 prot_G01631 [chloroplast] + 0.0115804 prot_G01647 [chloroplast] + 0.0170967 prot_G01665 [chloroplast] + 0.00342562 prot_P56779 [chloroplast] + 0.00150243 prot_P56781 [chloroplast] + 0.0025454 prot_P56782 [chloroplast] + 0.00239724 prot_P56790 [chloroplast] + 0.00163125 prot_P60129 [chloroplast] + 0.00139477 prot_P61839 [chloroplast] + 0.00161446 prot_P62095 [chloroplast] + 0.00152104 prot_P62100 [chloroplast] + 0.00138054 prot_P62109 [chloroplast] + 0.00172321 prot_P62113 [chloroplast] → O2, oxygen [chloroplast] + 4 H+, proton [thylakoidLumen] + 2 Plastoquinol-9 [chloroplast] | several | 1.10.3.9 | ATTul_0_CG10090 and ATTul_0_CG10100 and ATTul_0_CG10600 and ATTul_0_CG10660 and ATTul_0_CG10850 and ATTul_0_1G15560 and ATTul_0_1G42870 and ATTul_0_1G60580 and ATTul_0_1G71310 and ATTul_0_2G14110 and ATTul_0_2G29660 and ATTul_0_3G30210 and ATTul_0_3G45920 and ATTul_0_4G28750 and AtCg00070 and AtCg00080 and AtCg00220 and AtCg00300 and AtCg00550 and AtCg00560 and AtCg00570 and AtCg00580 and AtCg00690 and AtCg00700 | -
photosystem II | 2 H2O, water [chloroplast] + 4 H+, proton [chloroplast] + 4 Photon [chloroplast] + 2 Plastoquinone-9 [chloroplast] + 0.00585607 prot_G00237 [chloroplast] + 0.0043989 prot_G00266 [chloroplast] + 0.00847227 prot_G00352 [chloroplast] + 0.00851752 prot_G00360 [chloroplast] + 0.00411388 prot_G00580 [chloroplast] + 0.00354605 prot_G00643 [chloroplast] + 0.00334461 prot_G00708 [chloroplast] + 0.0106049 prot_G00787 [chloroplast] + 0.00721216 prot_G01189 [chloroplast] + 0.0118793 prot_G01579 [chloroplast] + 0.011988 prot_G01631 [chloroplast] + 0.0033811 prot_G01646 [chloroplast] + 0.0115804 prot_G01647 [chloroplast] + 0.0170967 prot_G01648 [chloroplast] + 0.00342562 prot_P56779 [chloroplast] + 0.00150243 prot_P56781 [chloroplast] + 0.0025454 prot_P56782 [chloroplast] + 0.00239724 prot_P56790 [chloroplast] + 0.00163125 prot_P60129 [chloroplast] + 0.00139477 prot_P61839 [chloroplast] + 0.00161446 prot_P62095 [chloroplast] + 0.00152104 prot_P62100 [chloroplast] + 0.00138054 prot_P62109 [chloroplast] + 0.00172321 prot_P62113 [chloroplast] → O2, oxygen [chloroplast] + 4 H+, proton [thylakoidLumen] + 2 Plastoquinol-9 [chloroplast] | several | 1.10.3.9 | ATTul_0_CG10090 and ATTul_0_CG10100 and ATTul_0_CG10590 and ATTul_0_CG10670 and ATTul_0_CG10850 and ATTul_0_1G15560 and ATTul_0_1G42870 and ATTul_0_1G60580 and ATTul_0_1G71310 and ATTul_0_2G14110 and ATTul_0_2G29660 and ATTul_0_3G30210 and ATTul_0_3G45920 and ATTul_0_4G28750 and AtCg00070 and AtCg00080 and AtCg00220 and AtCg00300 and AtCg00550 and AtCg00560 and AtCg00570 and AtCg00580 and AtCg00690 and AtCg00700 | -
photosystem II | 2 H2O, water [chloroplast] + 4 H+, proton [chloroplast] + 4 Photon [chloroplast] + 2 Plastoquinone-9 [chloroplast] + 0.00585607 prot_G00237 [chloroplast] + 0.0043989 prot_G00266 [chloroplast] + 0.00847227 prot_G00352 [chloroplast] + 0.00851752 prot_G00360 [chloroplast] + 0.00411388 prot_G00580 [chloroplast] + 0.00354605 prot_G00643 [chloroplast] + 0.00334461 prot_G00708 [chloroplast] + 0.0106049 prot_G00787 [chloroplast] + 0.00721216 prot_G01189 [chloroplast] + 0.0254697 prot_G01577 [chloroplast] + 0.0118793 prot_G01579 [chloroplast] + 0.011988 prot_G01631 [chloroplast] + 0.0033811 prot_G01646 [chloroplast] + 0.00878283 prot_G01652 [chloroplast] + 0.00342562 prot_P56779 [chloroplast] + 0.00150243 prot_P56781 [chloroplast] + 0.0025454 prot_P56782 [chloroplast] + 0.00239724 prot_P56790 [chloroplast] + 0.00163125 prot_P60129 [chloroplast] + 0.00139477 prot_P61839 [chloroplast] + 0.00161446 prot_P62095 [chloroplast] + 0.00152104 prot_P62100 [chloroplast] + 0.00138054 prot_P62109 [chloroplast] + 0.00172321 prot_P62113 [chloroplast] → O2, oxygen [chloroplast] + 4 H+, proton [thylakoidLumen] + 2 Plastoquinol-9 [chloroplast] | several | 1.10.3.9 | ATTul_0_CG10090 and ATTul_0_CG10180 and ATTul_0_CG10500 and ATTul_0_CG10670 and ATTul_0_CG10850 and ATTul_0_1G15560 and ATTul_0_1G42870 and ATTul_0_1G60580 and ATTul_0_1G71310 and ATTul_0_2G14110 and ATTul_0_2G29660 and ATTul_0_3G30210 and ATTul_0_3G45920 and ATTul_0_4G28750 and AtCg00070 and AtCg00080 and AtCg00220 and AtCg00300 and AtCg00550 and AtCg00560 and AtCg00570 and AtCg00580 and AtCg00690 and AtCg00700 | -
photosystem II | 2 H2O, water [chloroplast] + 4 H+, proton [chloroplast] + 4 Photon [chloroplast] + 2 Plastoquinone-9 [chloroplast] + 0.00585607 prot_G00237 [chloroplast] + 0.0043989 prot_G00266 [chloroplast] + 0.00847227 prot_G00352 [chloroplast] + 0.00851752 prot_G00360 [chloroplast] + 0.00411388 prot_G00580 [chloroplast] + 0.00354605 prot_G00643 [chloroplast] + 0.00334461 prot_G00708 [chloroplast] + 0.0106049 prot_G00787 [chloroplast] + 0.00721216 prot_G01189 [chloroplast] + 0.0118793 prot_G01579 [chloroplast] + 0.0033811 prot_G01591 [chloroplast] + 0.011988 prot_G01631 [chloroplast] + 0.0115804 prot_G01647 [chloroplast] + 0.0170967 prot_G01648 [chloroplast] + 0.00342562 prot_P56779 [chloroplast] + 0.00150243 prot_P56781 [chloroplast] + 0.0025454 prot_P56782 [chloroplast] + 0.00239724 prot_P56790 [chloroplast] + 0.00163125 prot_P60129 [chloroplast] + 0.00139477 prot_P61839 [chloroplast] + 0.00161446 prot_P62095 [chloroplast] + 0.00152104 prot_P62100 [chloroplast] + 0.00138054 prot_P62109 [chloroplast] + 0.00172321 prot_P62113 [chloroplast] → O2, oxygen [chloroplast] + 4 H+, proton [thylakoidLumen] + 2 Plastoquinol-9 [chloroplast] | several | 1.10.3.9 | ATTul_0_CG10090 and ATTul_0_CG10100 and ATTul_0_CG10590 and ATTul_0_CG10600 and ATTul_0_CG10850 and ATTul_0_1G15560 and ATTul_0_1G42870 and ATTul_0_1G60580 and ATTul_0_1G71310 and ATTul_0_2G14110 and ATTul_0_2G29660 and ATTul_0_3G30210 and ATTul_0_3G45920 and ATTul_0_4G28750 and AtCg00070 and AtCg00080 and AtCg00220 and AtCg00300 and AtCg00550 and AtCg00560 and AtCg00570 and AtCg00580 and AtCg00690 and AtCg00700 | -
photosystem II | 2 H2O, water [chloroplast] + 4 H+, proton [chloroplast] + 4 Photon [chloroplast] + 2 Plastoquinone-9 [chloroplast] + 0.00585607 prot_G00237 [chloroplast] + 0.0043989 prot_G00266 [chloroplast] + 0.00847227 prot_G00352 [chloroplast] + 0.00851752 prot_G00360 [chloroplast] + 0.00411388 prot_G00580 [chloroplast] + 0.00354605 prot_G00643 [chloroplast] + 0.00334461 prot_G00708 [chloroplast] + 0.0106049 prot_G00787 [chloroplast] + 0.00721216 prot_G01189 [chloroplast] + 0.0254697 prot_G01577 [chloroplast] + 0.0118793 prot_G01579 [chloroplast] + 0.0033811 prot_G01591 [chloroplast] + 0.011988 prot_G01631 [chloroplast] + 0.00878283 prot_G01652 [chloroplast] + 0.00342562 prot_P56779 [chloroplast] + 0.00150243 prot_P56781 [chloroplast] + 0.0025454 prot_P56782 [chloroplast] + 0.00239724 prot_P56790 [chloroplast] + 0.00163125 prot_P60129 [chloroplast] + 0.00139477 prot_P61839 [chloroplast] + 0.00161446 prot_P62095 [chloroplast] + 0.00152104 prot_P62100 [chloroplast] + 0.00138054 prot_P62109 [chloroplast] + 0.00172321 prot_P62113 [chloroplast] → O2, oxygen [chloroplast] + 4 H+, proton [thylakoidLumen] + 2 Plastoquinol-9 [chloroplast] | several | 1.10.3.9 | ATTul_0_CG10090 and ATTul_0_CG10180 and ATTul_0_CG10500 and ATTul_0_CG10600 and ATTul_0_CG10850 and ATTul_0_1G15560 and ATTul_0_1G42870 and ATTul_0_1G60580 and ATTul_0_1G71310 and ATTul_0_2G14110 and ATTul_0_2G29660 and ATTul_0_3G30210 and ATTul_0_3G45920 and ATTul_0_4G28750 and AtCg00070 and AtCg00080 and AtCg00220 and AtCg00300 and AtCg00550 and AtCg00560 and AtCg00570 and AtCg00580 and AtCg00690 and AtCg00700 | -
photosystem II | 2 H2O, water [chloroplast] + 4 H+, proton [chloroplast] + 4 Photon [chloroplast] + 2 Plastoquinone-9 [chloroplast] + 0.00585607 prot_G00237 [chloroplast] + 0.0043989 prot_G00266 [chloroplast] + 0.00847227 prot_G00352 [chloroplast] + 0.00840804 prot_G00479 [chloroplast] + 0.00411388 prot_G00580 [chloroplast] + 0.00354605 prot_G00643 [chloroplast] + 0.00334461 prot_G00708 [chloroplast] + 0.00721216 prot_G01189 [chloroplast] + 0.0106338 prot_G01275 [chloroplast] + 0.011988 prot_G01631 [chloroplast] + 0.0254697 prot_G01636 [chloroplast] + 0.0033811 prot_G01646 [chloroplast] + 0.0170967 prot_G01648 [chloroplast] + 0.0118793 prot_G01658 [chloroplast] + 0.00342562 prot_P56779 [chloroplast] + 0.00150243 prot_P56781 [chloroplast] + 0.0025454 prot_P56782 [chloroplast] + 0.00239724 prot_P56790 [chloroplast] + 0.00163125 prot_P60129 [chloroplast] + 0.00139477 prot_P61839 [chloroplast] + 0.00161446 prot_P62095 [chloroplast] + 0.00152104 prot_P62100 [chloroplast] + 0.00138054 prot_P62109 [chloroplast] + 0.00172321 prot_P62113 [chloroplast] → O2, oxygen [chloroplast] + 4 H+, proton [thylakoidLumen] + 2 Plastoquinol-9 [chloroplast] | several | 1.10.3.9 | ATTul_0_CG10040 and ATTul_0_CG10090 and ATTul_0_CG10260 and ATTul_0_CG10590 and ATTul_0_CG10670 and ATTul_0_1G42870 and ATTul_0_1G60580 and ATTul_0_1G71310 and ATTul_0_2G14110 and ATTul_0_2G29660 and ATTul_0_2G29840 and ATTul_0_3G30210 and ATTul_0_4G28750 and ATTul_0_5G64820 and AtCg00070 and AtCg00080 and AtCg00220 and AtCg00300 and AtCg00550 and AtCg00560 and AtCg00570 and AtCg00580 and AtCg00690 and AtCg00700 | -
photosystem II | 2 H2O, water [chloroplast] + 4 H+, proton [chloroplast] + 4 Photon [chloroplast] + 2 Plastoquinone-9 [chloroplast] + 0.00585607 prot_G00237 [chloroplast] + 0.0043989 prot_G00266 [chloroplast] + 0.00847227 prot_G00352 [chloroplast] + 0.00851752 prot_G00360 [chloroplast] + 0.00411388 prot_G00580 [chloroplast] + 0.00354605 prot_G00643 [chloroplast] + 0.00334461 prot_G00708 [chloroplast] + 0.0106049 prot_G00787 [chloroplast] + 0.00721216 prot_G01189 [chloroplast] + 0.0118793 prot_G01579 [chloroplast] + 0.011988 prot_G01631 [chloroplast] + 0.0033811 prot_G01646 [chloroplast] + 0.0115804 prot_G01647 [chloroplast] + 0.00878283 prot_G01652 [chloroplast] + 0.00342562 prot_P56779 [chloroplast] + 0.00150243 prot_P56781 [chloroplast] + 0.0025454 prot_P56782 [chloroplast] + 0.00239724 prot_P56790 [chloroplast] + 0.00163125 prot_P60129 [chloroplast] + 0.00139477 prot_P61839 [chloroplast] + 0.00161446 prot_P62095 [chloroplast] + 0.00152104 prot_P62100 [chloroplast] + 0.00138054 prot_P62109 [chloroplast] + 0.00172321 prot_P62113 [chloroplast] → O2, oxygen [chloroplast] + 4 H+, proton [thylakoidLumen] + 2 Plastoquinol-9 [chloroplast] | several | 1.10.3.9 | ATTul_0_CG10090 and ATTul_0_CG10100 and ATTul_0_CG10500 and ATTul_0_CG10670 and ATTul_0_CG10850 and ATTul_0_1G15560 and ATTul_0_1G42870 and ATTul_0_1G60580 and ATTul_0_1G71310 and ATTul_0_2G14110 and ATTul_0_2G29660 and ATTul_0_3G30210 and ATTul_0_3G45920 and ATTul_0_4G28750 and AtCg00070 and AtCg00080 and AtCg00220 and AtCg00300 and AtCg00550 and AtCg00560 and AtCg00570 and AtCg00580 and AtCg00690 and AtCg00700 | -
photosystem II | 2 H2O, water [chloroplast] + 4 H+, proton [chloroplast] + 4 Photon [chloroplast] + 2 Plastoquinone-9 [chloroplast] + 0.00585607 prot_G00237 [chloroplast] + 0.0043989 prot_G00266 [chloroplast] + 0.00847227 prot_G00352 [chloroplast] + 0.00851752 prot_G00360 [chloroplast] + 0.00411388 prot_G00580 [chloroplast] + 0.00354605 prot_G00643 [chloroplast] + 0.00334461 prot_G00708 [chloroplast] + 0.0106049 prot_G00787 [chloroplast] + 0.00721216 prot_G01189 [chloroplast] + 0.0118793 prot_G01579 [chloroplast] + 0.0033811 prot_G01591 [chloroplast] + 0.011988 prot_G01631 [chloroplast] + 0.0115804 prot_G01647 [chloroplast] + 0.00878283 prot_G01652 [chloroplast] + 0.00342562 prot_P56779 [chloroplast] + 0.00150243 prot_P56781 [chloroplast] + 0.0025454 prot_P56782 [chloroplast] + 0.00239724 prot_P56790 [chloroplast] + 0.00163125 prot_P60129 [chloroplast] + 0.00139477 prot_P61839 [chloroplast] + 0.00161446 prot_P62095 [chloroplast] + 0.00152104 prot_P62100 [chloroplast] + 0.00138054 prot_P62109 [chloroplast] + 0.00172321 prot_P62113 [chloroplast] → O2, oxygen [chloroplast] + 4 H+, proton [thylakoidLumen] + 2 Plastoquinol-9 [chloroplast] | several | 1.10.3.9 | ATTul_0_CG10090 and ATTul_0_CG10100 and ATTul_0_CG10500 and ATTul_0_CG10600 and ATTul_0_CG10850 and ATTul_0_1G15560 and ATTul_0_1G42870 and ATTul_0_1G60580 and ATTul_0_1G71310 and ATTul_0_2G14110 and ATTul_0_2G29660 and ATTul_0_3G30210 and ATTul_0_3G45920 and ATTul_0_4G28750 and AtCg00070 and AtCg00080 and AtCg00220 and AtCg00300 and AtCg00550 and AtCg00560 and AtCg00570 and AtCg00580 and AtCg00690 and AtCg00700 | -
photosystem II | 2 H2O, water [chloroplast] + 4 H+, proton [chloroplast] + 4 Photon [chloroplast] + 2 Plastoquinone-9 [chloroplast] + 0.00585607 prot_G00237 [chloroplast] + 0.0043989 prot_G00266 [chloroplast] + 0.00847227 prot_G00352 [chloroplast] + 0.00851752 prot_G00360 [chloroplast] + 0.00411388 prot_G00580 [chloroplast] + 0.00354605 prot_G00643 [chloroplast] + 0.00334461 prot_G00708 [chloroplast] + 0.0106049 prot_G00787 [chloroplast] + 0.00721216 prot_G01189 [chloroplast] + 0.0254697 prot_G01604 [chloroplast] + 0.011988 prot_G01631 [chloroplast] + 0.0033811 prot_G01646 [chloroplast] + 0.0118793 prot_G01658 [chloroplast] + 0.0170967 prot_G01665 [chloroplast] + 0.00342562 prot_P56779 [chloroplast] + 0.00150243 prot_P56781 [chloroplast] + 0.0025454 prot_P56782 [chloroplast] + 0.00239724 prot_P56790 [chloroplast] + 0.00163125 prot_P60129 [chloroplast] + 0.00139477 prot_P61839 [chloroplast] + 0.00161446 prot_P62095 [chloroplast] + 0.00152104 prot_P62100 [chloroplast] + 0.00138054 prot_P62109 [chloroplast] + 0.00172321 prot_P62113 [chloroplast] → O2, oxygen [chloroplast] + 4 H+, proton [thylakoidLumen] + 2 Plastoquinol-9 [chloroplast] | several | 1.10.3.9 | ATTul_0_CG10040 and ATTul_0_CG10090 and ATTul_0_CG10360 and ATTul_0_CG10660 and ATTul_0_CG10670 and ATTul_0_1G15560 and ATTul_0_1G42870 and ATTul_0_1G60580 and ATTul_0_1G71310 and ATTul_0_2G14110 and ATTul_0_2G29660 and ATTul_0_3G30210 and ATTul_0_3G45920 and ATTul_0_4G28750 and AtCg00070 and AtCg00080 and AtCg00220 and AtCg00300 and AtCg00550 and AtCg00560 and AtCg00570 and AtCg00580 and AtCg00690 and AtCg00700 | -
photosystem II | 2 H2O, water [chloroplast] + 4 H+, proton [chloroplast] + 4 Photon [chloroplast] + 2 Plastoquinone-9 [chloroplast] + 0.00585607 prot_G00237 [chloroplast] + 0.0043989 prot_G00266 [chloroplast] + 0.00847227 prot_G00352 [chloroplast] + 0.00851752 prot_G00360 [chloroplast] + 0.00411388 prot_G00580 [chloroplast] + 0.00354605 prot_G00643 [chloroplast] + 0.00334461 prot_G00708 [chloroplast] + 0.0106049 prot_G00787 [chloroplast] + 0.00721216 prot_G01189 [chloroplast] + 0.0033811 prot_G01591 [chloroplast] + 0.0254697 prot_G01604 [chloroplast] + 0.011988 prot_G01631 [chloroplast] + 0.0118793 prot_G01658 [chloroplast] + 0.0170967 prot_G01665 [chloroplast] + 0.00342562 prot_P56779 [chloroplast] + 0.00150243 prot_P56781 [chloroplast] + 0.0025454 prot_P56782 [chloroplast] + 0.00239724 prot_P56790 [chloroplast] + 0.00163125 prot_P60129 [chloroplast] + 0.00139477 prot_P61839 [chloroplast] + 0.00161446 prot_P62095 [chloroplast] + 0.00152104 prot_P62100 [chloroplast] + 0.00138054 prot_P62109 [chloroplast] + 0.00172321 prot_P62113 [chloroplast] → O2, oxygen [chloroplast] + 4 H+, proton [thylakoidLumen] + 2 Plastoquinol-9 [chloroplast] | several | 1.10.3.9 | ATTul_0_CG10040 and ATTul_0_CG10090 and ATTul_0_CG10360 and ATTul_0_CG10600 and ATTul_0_CG10660 and ATTul_0_1G15560 and ATTul_0_1G42870 and ATTul_0_1G60580 and ATTul_0_1G71310 and ATTul_0_2G14110 and ATTul_0_2G29660 and ATTul_0_3G30210 and ATTul_0_3G45920 and ATTul_0_4G28750 and AtCg00070 and AtCg00080 and AtCg00220 and AtCg00300 and AtCg00550 and AtCg00560 and AtCg00570 and AtCg00580 and AtCg00690 and AtCg00700 | -
photosystem II | 2 H2O, water [chloroplast] + 4 H+, proton [chloroplast] + 4 Photon [chloroplast] + 2 Plastoquinone-9 [chloroplast] + 0.00585607 prot_G00237 [chloroplast] + 0.0043989 prot_G00266 [chloroplast] + 0.00847227 prot_G00352 [chloroplast] + 0.00851752 prot_G00360 [chloroplast] + 0.00411388 prot_G00580 [chloroplast] + 0.00354605 prot_G00643 [chloroplast] + 0.00334461 prot_G00708 [chloroplast] + 0.0106049 prot_G00787 [chloroplast] + 0.00721216 prot_G01189 [chloroplast] + 0.0254697 prot_G01604 [chloroplast] + 0.011988 prot_G01631 [chloroplast] + 0.0033811 prot_G01646 [chloroplast] + 0.0170967 prot_G01648 [chloroplast] + 0.0118793 prot_G01658 [chloroplast] + 0.00342562 prot_P56779 [chloroplast] + 0.00150243 prot_P56781 [chloroplast] + 0.0025454 prot_P56782 [chloroplast] + 0.00239724 prot_P56790 [chloroplast] + 0.00163125 prot_P60129 [chloroplast] + 0.00139477 prot_P61839 [chloroplast] + 0.00161446 prot_P62095 [chloroplast] + 0.00152104 prot_P62100 [chloroplast] + 0.00138054 prot_P62109 [chloroplast] + 0.00172321 prot_P62113 [chloroplast] → O2, oxygen [chloroplast] + 4 H+, proton [thylakoidLumen] + 2 Plastoquinol-9 [chloroplast] | several | 1.10.3.9 | ATTul_0_CG10040 and ATTul_0_CG10090 and ATTul_0_CG10360 and ATTul_0_CG10590 and ATTul_0_CG10670 and ATTul_0_1G15560 and ATTul_0_1G42870 and ATTul_0_1G60580 and ATTul_0_1G71310 and ATTul_0_2G14110 and ATTul_0_2G29660 and ATTul_0_3G30210 and ATTul_0_3G45920 and ATTul_0_4G28750 and AtCg00070 and AtCg00080 and AtCg00220 and AtCg00300 and AtCg00550 and AtCg00560 and AtCg00570 and AtCg00580 and AtCg00690 and AtCg00700 | -
photosystem II | 2 H2O, water [chloroplast] + 4 H+, proton [chloroplast] + 4 Photon [chloroplast] + 2 Plastoquinone-9 [chloroplast] + 0.00585607 prot_G00237 [chloroplast] + 0.0043989 prot_G00266 [chloroplast] + 0.00847227 prot_G00352 [chloroplast] + 0.00851752 prot_G00360 [chloroplast] + 0.00411388 prot_G00580 [chloroplast] + 0.00354605 prot_G00643 [chloroplast] + 0.00334461 prot_G00708 [chloroplast] + 0.0106049 prot_G00787 [chloroplast] + 0.00721216 prot_G01189 [chloroplast] + 0.011988 prot_G01631 [chloroplast] + 0.0254697 prot_G01636 [chloroplast] + 0.0033811 prot_G01646 [chloroplast] + 0.0118793 prot_G01658 [chloroplast] + 0.0170967 prot_G01665 [chloroplast] + 0.00342562 prot_P56779 [chloroplast] + 0.00150243 prot_P56781 [chloroplast] + 0.0025454 prot_P56782 [chloroplast] + 0.00239724 prot_P56790 [chloroplast] + 0.00163125 prot_P60129 [chloroplast] + 0.00139477 prot_P61839 [chloroplast] + 0.00161446 prot_P62095 [chloroplast] + 0.00152104 prot_P62100 [chloroplast] + 0.00138054 prot_P62109 [chloroplast] + 0.00172321 prot_P62113 [chloroplast] → O2, oxygen [chloroplast] + 4 H+, proton [thylakoidLumen] + 2 Plastoquinol-9 [chloroplast] | several | 1.10.3.9 | ATTul_0_CG10040 and ATTul_0_CG10090 and ATTul_0_CG10260 and ATTul_0_CG10660 and ATTul_0_CG10670 and ATTul_0_1G15560 and ATTul_0_1G42870 and ATTul_0_1G60580 and ATTul_0_1G71310 and ATTul_0_2G14110 and ATTul_0_2G29660 and ATTul_0_3G30210 and ATTul_0_3G45920 and ATTul_0_4G28750 and AtCg00070 and AtCg00080 and AtCg00220 and AtCg00300 and AtCg00550 and AtCg00560 and AtCg00570 and AtCg00580 and AtCg00690 and AtCg00700 | -
photosystem II | 2 H2O, water [chloroplast] + 4 H+, proton [chloroplast] + 4 Photon [chloroplast] + 2 Plastoquinone-9 [chloroplast] + 0.00585607 prot_G00237 [chloroplast] + 0.0043989 prot_G00266 [chloroplast] + 0.00847227 prot_G00352 [chloroplast] + 0.00851752 prot_G00360 [chloroplast] + 0.00411388 prot_G00580 [chloroplast] + 0.00354605 prot_G00643 [chloroplast] + 0.00334461 prot_G00708 [chloroplast] + 0.0106049 prot_G00787 [chloroplast] + 0.00721216 prot_G01189 [chloroplast] + 0.0033811 prot_G01591 [chloroplast] + 0.0254697 prot_G01604 [chloroplast] + 0.011988 prot_G01631 [chloroplast] + 0.0170967 prot_G01648 [chloroplast] + 0.0118793 prot_G01658 [chloroplast] + 0.00342562 prot_P56779 [chloroplast] + 0.00150243 prot_P56781 [chloroplast] + 0.0025454 prot_P56782 [chloroplast] + 0.00239724 prot_P56790 [chloroplast] + 0.00163125 prot_P60129 [chloroplast] + 0.00139477 prot_P61839 [chloroplast] + 0.00161446 prot_P62095 [chloroplast] + 0.00152104 prot_P62100 [chloroplast] + 0.00138054 prot_P62109 [chloroplast] + 0.00172321 prot_P62113 [chloroplast] → O2, oxygen [chloroplast] + 4 H+, proton [thylakoidLumen] + 2 Plastoquinol-9 [chloroplast] | several | 1.10.3.9 | ATTul_0_CG10040 and ATTul_0_CG10090 and ATTul_0_CG10360 and ATTul_0_CG10590 and ATTul_0_CG10600 and ATTul_0_1G15560 and ATTul_0_1G42870 and ATTul_0_1G60580 and ATTul_0_1G71310 and ATTul_0_2G14110 and ATTul_0_2G29660 and ATTul_0_3G30210 and ATTul_0_3G45920 and ATTul_0_4G28750 and AtCg00070 and AtCg00080 and AtCg00220 and AtCg00300 and AtCg00550 and AtCg00560 and AtCg00570 and AtCg00580 and AtCg00690 and AtCg00700 | -
photosystem II | 2 H2O, water [chloroplast] + 4 H+, proton [chloroplast] + 4 Photon [chloroplast] + 2 Plastoquinone-9 [chloroplast] + 0.00585607 prot_G00237 [chloroplast] + 0.0043989 prot_G00266 [chloroplast] + 0.00847227 prot_G00352 [chloroplast] + 0.00851752 prot_G00360 [chloroplast] + 0.00411388 prot_G00580 [chloroplast] + 0.00354605 prot_G00643 [chloroplast] + 0.00334461 prot_G00708 [chloroplast] + 0.0106049 prot_G00787 [chloroplast] + 0.00721216 prot_G01189 [chloroplast] + 0.0254697 prot_G01604 [chloroplast] + 0.011988 prot_G01631 [chloroplast] + 0.0033811 prot_G01646 [chloroplast] + 0.00878283 prot_G01652 [chloroplast] + 0.0118793 prot_G01658 [chloroplast] + 0.00342562 prot_P56779 [chloroplast] + 0.00150243 prot_P56781 [chloroplast] + 0.0025454 prot_P56782 [chloroplast] + 0.00239724 prot_P56790 [chloroplast] + 0.00163125 prot_P60129 [chloroplast] + 0.00139477 prot_P61839 [chloroplast] + 0.00161446 prot_P62095 [chloroplast] + 0.00152104 prot_P62100 [chloroplast] + 0.00138054 prot_P62109 [chloroplast] + 0.00172321 prot_P62113 [chloroplast] → O2, oxygen [chloroplast] + 4 H+, proton [thylakoidLumen] + 2 Plastoquinol-9 [chloroplast] | several | 1.10.3.9 | ATTul_0_CG10040 and ATTul_0_CG10090 and ATTul_0_CG10360 and ATTul_0_CG10500 and ATTul_0_CG10670 and ATTul_0_1G15560 and ATTul_0_1G42870 and ATTul_0_1G60580 and ATTul_0_1G71310 and ATTul_0_2G14110 and ATTul_0_2G29660 and ATTul_0_3G30210 and ATTul_0_3G45920 and ATTul_0_4G28750 and AtCg00070 and AtCg00080 and AtCg00220 and AtCg00300 and AtCg00550 and AtCg00560 and AtCg00570 and AtCg00580 and AtCg00690 and AtCg00700 | -
photosystem II | 2 H2O, water [chloroplast] + 4 H+, proton [chloroplast] + 4 Photon [chloroplast] + 2 Plastoquinone-9 [chloroplast] + 0.00585607 prot_G00237 [chloroplast] + 0.0043989 prot_G00266 [chloroplast] + 0.00847227 prot_G00352 [chloroplast] + 0.00851752 prot_G00360 [chloroplast] + 0.00411388 prot_G00580 [chloroplast] + 0.00354605 prot_G00643 [chloroplast] + 0.00334461 prot_G00708 [chloroplast] + 0.0106049 prot_G00787 [chloroplast] + 0.00721216 prot_G01189 [chloroplast] + 0.0033811 prot_G01591 [chloroplast] + 0.011988 prot_G01631 [chloroplast] + 0.0254697 prot_G01636 [chloroplast] + 0.0118793 prot_G01658 [chloroplast] + 0.0170967 prot_G01665 [chloroplast] + 0.00342562 prot_P56779 [chloroplast] + 0.00150243 prot_P56781 [chloroplast] + 0.0025454 prot_P56782 [chloroplast] + 0.00239724 prot_P56790 [chloroplast] + 0.00163125 prot_P60129 [chloroplast] + 0.00139477 prot_P61839 [chloroplast] + 0.00161446 prot_P62095 [chloroplast] + 0.00152104 prot_P62100 [chloroplast] + 0.00138054 prot_P62109 [chloroplast] + 0.00172321 prot_P62113 [chloroplast] → O2, oxygen [chloroplast] + 4 H+, proton [thylakoidLumen] + 2 Plastoquinol-9 [chloroplast] | several | 1.10.3.9 | ATTul_0_CG10040 and ATTul_0_CG10090 and ATTul_0_CG10260 and ATTul_0_CG10600 and ATTul_0_CG10660 and ATTul_0_1G15560 and ATTul_0_1G42870 and ATTul_0_1G60580 and ATTul_0_1G71310 and ATTul_0_2G14110 and ATTul_0_2G29660 and ATTul_0_3G30210 and ATTul_0_3G45920 and ATTul_0_4G28750 and AtCg00070 and AtCg00080 and AtCg00220 and AtCg00300 and AtCg00550 and AtCg00560 and AtCg00570 and AtCg00580 and AtCg00690 and AtCg00700 | -
photosystem II | 2 H2O, water [chloroplast] + 4 H+, proton [chloroplast] + 4 Photon [chloroplast] + 2 Plastoquinone-9 [chloroplast] + 0.00585607 prot_G00237 [chloroplast] + 0.0043989 prot_G00266 [chloroplast] + 0.00847227 prot_G00352 [chloroplast] + 0.00851752 prot_G00360 [chloroplast] + 0.00411388 prot_G00580 [chloroplast] + 0.00354605 prot_G00643 [chloroplast] + 0.00334461 prot_G00708 [chloroplast] + 0.0106049 prot_G00787 [chloroplast] + 0.00721216 prot_G01189 [chloroplast] + 0.011988 prot_G01631 [chloroplast] + 0.0254697 prot_G01636 [chloroplast] + 0.0033811 prot_G01646 [chloroplast] + 0.0170967 prot_G01648 [chloroplast] + 0.0118793 prot_G01658 [chloroplast] + 0.00342562 prot_P56779 [chloroplast] + 0.00150243 prot_P56781 [chloroplast] + 0.0025454 prot_P56782 [chloroplast] + 0.00239724 prot_P56790 [chloroplast] + 0.00163125 prot_P60129 [chloroplast] + 0.00139477 prot_P61839 [chloroplast] + 0.00161446 prot_P62095 [chloroplast] + 0.00152104 prot_P62100 [chloroplast] + 0.00138054 prot_P62109 [chloroplast] + 0.00172321 prot_P62113 [chloroplast] → O2, oxygen [chloroplast] + 4 H+, proton [thylakoidLumen] + 2 Plastoquinol-9 [chloroplast] | several | 1.10.3.9 | ATTul_0_CG10040 and ATTul_0_CG10090 and ATTul_0_CG10260 and ATTul_0_CG10590 and ATTul_0_CG10670 and ATTul_0_1G15560 and ATTul_0_1G42870 and ATTul_0_1G60580 and ATTul_0_1G71310 and ATTul_0_2G14110 and ATTul_0_2G29660 and ATTul_0_3G30210 and ATTul_0_3G45920 and ATTul_0_4G28750 and AtCg00070 and AtCg00080 and AtCg00220 and AtCg00300 and AtCg00550 and AtCg00560 and AtCg00570 and AtCg00580 and AtCg00690 and AtCg00700 | -
photosystem II | 2 H2O, water [chloroplast] + 4 H+, proton [chloroplast] + 4 Photon [chloroplast] + 2 Plastoquinone-9 [chloroplast] + 0.00585607 prot_G00237 [chloroplast] + 0.0043989 prot_G00266 [chloroplast] + 0.00847227 prot_G00352 [chloroplast] + 0.00840804 prot_G00479 [chloroplast] + 0.00411388 prot_G00580 [chloroplast] + 0.00354605 prot_G00643 [chloroplast] + 0.00334461 prot_G00708 [chloroplast] + 0.00721216 prot_G01189 [chloroplast] + 0.0106338 prot_G01275 [chloroplast] + 0.0254697 prot_G01577 [chloroplast] + 0.011988 prot_G01631 [chloroplast] + 0.0033811 prot_G01646 [chloroplast] + 0.0118793 prot_G01658 [chloroplast] + 0.0170967 prot_G01665 [chloroplast] + 0.00342562 prot_P56779 [chloroplast] + 0.00150243 prot_P56781 [chloroplast] + 0.0025454 prot_P56782 [chloroplast] + 0.00239724 prot_P56790 [chloroplast] + 0.00163125 prot_P60129 [chloroplast] + 0.00139477 prot_P61839 [chloroplast] + 0.00161446 prot_P62095 [chloroplast] + 0.00152104 prot_P62100 [chloroplast] + 0.00138054 prot_P62109 [chloroplast] + 0.00172321 prot_P62113 [chloroplast] → O2, oxygen [chloroplast] + 4 H+, proton [thylakoidLumen] + 2 Plastoquinol-9 [chloroplast] | several | 1.10.3.9 | ATTul_0_CG10040 and ATTul_0_CG10090 and ATTul_0_CG10180 and ATTul_0_CG10660 and ATTul_0_CG10670 and ATTul_0_1G42870 and ATTul_0_1G60580 and ATTul_0_1G71310 and ATTul_0_2G14110 and ATTul_0_2G29660 and ATTul_0_2G29840 and ATTul_0_3G30210 and ATTul_0_4G28750 and ATTul_0_5G64820 and AtCg00070 and AtCg00080 and AtCg00220 and AtCg00300 and AtCg00550 and AtCg00560 and AtCg00570 and AtCg00580 and AtCg00690 and AtCg00700 | -
photosystem II | 2 H2O, water [chloroplast] + 4 H+, proton [chloroplast] + 4 Photon [chloroplast] + 2 Plastoquinone-9 [chloroplast] + 0.00585607 prot_G00237 [chloroplast] + 0.0043989 prot_G00266 [chloroplast] + 0.00847227 prot_G00352 [chloroplast] + 0.00851752 prot_G00360 [chloroplast] + 0.00411388 prot_G00580 [chloroplast] + 0.00354605 prot_G00643 [chloroplast] + 0.00334461 prot_G00708 [chloroplast] + 0.0106049 prot_G00787 [chloroplast] + 0.00721216 prot_G01189 [chloroplast] + 0.0254697 prot_G01577 [chloroplast] + 0.011988 prot_G01631 [chloroplast] + 0.0033811 prot_G01646 [chloroplast] + 0.0118793 prot_G01658 [chloroplast] + 0.0170967 prot_G01665 [chloroplast] + 0.00342562 prot_P56779 [chloroplast] + 0.00150243 prot_P56781 [chloroplast] + 0.0025454 prot_P56782 [chloroplast] + 0.00239724 prot_P56790 [chloroplast] + 0.00163125 prot_P60129 [chloroplast] + 0.00139477 prot_P61839 [chloroplast] + 0.00161446 prot_P62095 [chloroplast] + 0.00152104 prot_P62100 [chloroplast] + 0.00138054 prot_P62109 [chloroplast] + 0.00172321 prot_P62113 [chloroplast] → O2, oxygen [chloroplast] + 4 H+, proton [thylakoidLumen] + 2 Plastoquinol-9 [chloroplast] | several | 1.10.3.9 | ATTul_0_CG10040 and ATTul_0_CG10090 and ATTul_0_CG10180 and ATTul_0_CG10660 and ATTul_0_CG10670 and ATTul_0_1G15560 and ATTul_0_1G42870 and ATTul_0_1G60580 and ATTul_0_1G71310 and ATTul_0_2G14110 and ATTul_0_2G29660 and ATTul_0_3G30210 and ATTul_0_3G45920 and ATTul_0_4G28750 and AtCg00070 and AtCg00080 and AtCg00220 and AtCg00300 and AtCg00550 and AtCg00560 and AtCg00570 and AtCg00580 and AtCg00690 and AtCg00700 | -
photosystem II | 2 H2O, water [chloroplast] + 4 H+, proton [chloroplast] + 4 Photon [chloroplast] + 2 Plastoquinone-9 [chloroplast] + 0.00585607 prot_G00237 [chloroplast] + 0.0043989 prot_G00266 [chloroplast] + 0.00847227 prot_G00352 [chloroplast] + 0.00851752 prot_G00360 [chloroplast] + 0.00411388 prot_G00580 [chloroplast] + 0.00354605 prot_G00643 [chloroplast] + 0.00334461 prot_G00708 [chloroplast] + 0.0106049 prot_G00787 [chloroplast] + 0.00721216 prot_G01189 [chloroplast] + 0.0033811 prot_G01591 [chloroplast] + 0.0254697 prot_G01604 [chloroplast] + 0.011988 prot_G01631 [chloroplast] + 0.00878283 prot_G01652 [chloroplast] + 0.0118793 prot_G01658 [chloroplast] + 0.00342562 prot_P56779 [chloroplast] + 0.00150243 prot_P56781 [chloroplast] + 0.0025454 prot_P56782 [chloroplast] + 0.00239724 prot_P56790 [chloroplast] + 0.00163125 prot_P60129 [chloroplast] + 0.00139477 prot_P61839 [chloroplast] + 0.00161446 prot_P62095 [chloroplast] + 0.00152104 prot_P62100 [chloroplast] + 0.00138054 prot_P62109 [chloroplast] + 0.00172321 prot_P62113 [chloroplast] → O2, oxygen [chloroplast] + 4 H+, proton [thylakoidLumen] + 2 Plastoquinol-9 [chloroplast] | several | 1.10.3.9 | ATTul_0_CG10040 and ATTul_0_CG10090 and ATTul_0_CG10360 and ATTul_0_CG10500 and ATTul_0_CG10600 and ATTul_0_1G15560 and ATTul_0_1G42870 and ATTul_0_1G60580 and ATTul_0_1G71310 and ATTul_0_2G14110 and ATTul_0_2G29660 and ATTul_0_3G30210 and ATTul_0_3G45920 and ATTul_0_4G28750 and AtCg00070 and AtCg00080 and AtCg00220 and AtCg00300 and AtCg00550 and AtCg00560 and AtCg00570 and AtCg00580 and AtCg00690 and AtCg00700 | -
photosystem II | 2 H2O, water [chloroplast] + 4 H+, proton [chloroplast] + 4 Photon [chloroplast] + 2 Plastoquinone-9 [chloroplast] + 0.00585607 prot_G00237 [chloroplast] + 0.0043989 prot_G00266 [chloroplast] + 0.00847227 prot_G00352 [chloroplast] + 0.00851752 prot_G00360 [chloroplast] + 0.00411388 prot_G00580 [chloroplast] + 0.00354605 prot_G00643 [chloroplast] + 0.00334461 prot_G00708 [chloroplast] + 0.0106049 prot_G00787 [chloroplast] + 0.00721216 prot_G01189 [chloroplast] + 0.0033811 prot_G01591 [chloroplast] + 0.011988 prot_G01631 [chloroplast] + 0.0254697 prot_G01636 [chloroplast] + 0.0170967 prot_G01648 [chloroplast] + 0.0118793 prot_G01658 [chloroplast] + 0.00342562 prot_P56779 [chloroplast] + 0.00150243 prot_P56781 [chloroplast] + 0.0025454 prot_P56782 [chloroplast] + 0.00239724 prot_P56790 [chloroplast] + 0.00163125 prot_P60129 [chloroplast] + 0.00139477 prot_P61839 [chloroplast] + 0.00161446 prot_P62095 [chloroplast] + 0.00152104 prot_P62100 [chloroplast] + 0.00138054 prot_P62109 [chloroplast] + 0.00172321 prot_P62113 [chloroplast] → O2, oxygen [chloroplast] + 4 H+, proton [thylakoidLumen] + 2 Plastoquinol-9 [chloroplast] | several | 1.10.3.9 | ATTul_0_CG10040 and ATTul_0_CG10090 and ATTul_0_CG10260 and ATTul_0_CG10590 and ATTul_0_CG10600 and ATTul_0_1G15560 and ATTul_0_1G42870 and ATTul_0_1G60580 and ATTul_0_1G71310 and ATTul_0_2G14110 and ATTul_0_2G29660 and ATTul_0_3G30210 and ATTul_0_3G45920 and ATTul_0_4G28750 and AtCg00070 and AtCg00080 and AtCg00220 and AtCg00300 and AtCg00550 and AtCg00560 and AtCg00570 and AtCg00580 and AtCg00690 and AtCg00700 | -
photosystem II | 2 H2O, water [chloroplast] + 4 H+, proton [chloroplast] + 4 Photon [chloroplast] + 2 Plastoquinone-9 [chloroplast] + 0.00585607 prot_G00237 [chloroplast] + 0.0043989 prot_G00266 [chloroplast] + 0.00847227 prot_G00352 [chloroplast] + 0.00851752 prot_G00360 [chloroplast] + 0.00411388 prot_G00580 [chloroplast] + 0.00354605 prot_G00643 [chloroplast] + 0.00334461 prot_G00708 [chloroplast] + 0.0106049 prot_G00787 [chloroplast] + 0.00721216 prot_G01189 [chloroplast] + 0.0254697 prot_G01577 [chloroplast] + 0.0033811 prot_G01591 [chloroplast] + 0.011988 prot_G01631 [chloroplast] + 0.0118793 prot_G01658 [chloroplast] + 0.0170967 prot_G01665 [chloroplast] + 0.00342562 prot_P56779 [chloroplast] + 0.00150243 prot_P56781 [chloroplast] + 0.0025454 prot_P56782 [chloroplast] + 0.00239724 prot_P56790 [chloroplast] + 0.00163125 prot_P60129 [chloroplast] + 0.00139477 prot_P61839 [chloroplast] + 0.00161446 prot_P62095 [chloroplast] + 0.00152104 prot_P62100 [chloroplast] + 0.00138054 prot_P62109 [chloroplast] + 0.00172321 prot_P62113 [chloroplast] → O2, oxygen [chloroplast] + 4 H+, proton [thylakoidLumen] + 2 Plastoquinol-9 [chloroplast] | several | 1.10.3.9 | ATTul_0_CG10040 and ATTul_0_CG10090 and ATTul_0_CG10180 and ATTul_0_CG10600 and ATTul_0_CG10660 and ATTul_0_1G15560 and ATTul_0_1G42870 and ATTul_0_1G60580 and ATTul_0_1G71310 and ATTul_0_2G14110 and ATTul_0_2G29660 and ATTul_0_3G30210 and ATTul_0_3G45920 and ATTul_0_4G28750 and AtCg00070 and AtCg00080 and AtCg00220 and AtCg00300 and AtCg00550 and AtCg00560 and AtCg00570 and AtCg00580 and AtCg00690 and AtCg00700 | -
photosystem II | 2 H2O, water [chloroplast] + 4 H+, proton [chloroplast] + 4 Photon [chloroplast] + 2 Plastoquinone-9 [chloroplast] + 0.00585607 prot_G00237 [chloroplast] + 0.0043989 prot_G00266 [chloroplast] + 0.00847227 prot_G00352 [chloroplast] + 0.00851752 prot_G00360 [chloroplast] + 0.00411388 prot_G00580 [chloroplast] + 0.00354605 prot_G00643 [chloroplast] + 0.00334461 prot_G00708 [chloroplast] + 0.0106049 prot_G00787 [chloroplast] + 0.00721216 prot_G01189 [chloroplast] + 0.0254697 prot_G01577 [chloroplast] + 0.011988 prot_G01631 [chloroplast] + 0.0033811 prot_G01646 [chloroplast] + 0.0170967 prot_G01648 [chloroplast] + 0.0118793 prot_G01658 [chloroplast] + 0.00342562 prot_P56779 [chloroplast] + 0.00150243 prot_P56781 [chloroplast] + 0.0025454 prot_P56782 [chloroplast] + 0.00239724 prot_P56790 [chloroplast] + 0.00163125 prot_P60129 [chloroplast] + 0.00139477 prot_P61839 [chloroplast] + 0.00161446 prot_P62095 [chloroplast] + 0.00152104 prot_P62100 [chloroplast] + 0.00138054 prot_P62109 [chloroplast] + 0.00172321 prot_P62113 [chloroplast] → O2, oxygen [chloroplast] + 4 H+, proton [thylakoidLumen] + 2 Plastoquinol-9 [chloroplast] | several | 1.10.3.9 | ATTul_0_CG10040 and ATTul_0_CG10090 and ATTul_0_CG10180 and ATTul_0_CG10590 and ATTul_0_CG10670 and ATTul_0_1G15560 and ATTul_0_1G42870 and ATTul_0_1G60580 and ATTul_0_1G71310 and ATTul_0_2G14110 and ATTul_0_2G29660 and ATTul_0_3G30210 and ATTul_0_3G45920 and ATTul_0_4G28750 and AtCg00070 and AtCg00080 and AtCg00220 and AtCg00300 and AtCg00550 and AtCg00560 and AtCg00570 and AtCg00580 and AtCg00690 and AtCg00700 | -
photosystem II | 2 H2O, water [chloroplast] + 4 H+, proton [chloroplast] + 4 Photon [chloroplast] + 2 Plastoquinone-9 [chloroplast] + 0.00585607 prot_G00237 [chloroplast] + 0.0043989 prot_G00266 [chloroplast] + 0.00847227 prot_G00352 [chloroplast] + 0.00851752 prot_G00360 [chloroplast] + 0.00411388 prot_G00580 [chloroplast] + 0.00354605 prot_G00643 [chloroplast] + 0.00334461 prot_G00708 [chloroplast] + 0.0106049 prot_G00787 [chloroplast] + 0.00721216 prot_G01189 [chloroplast] + 0.011988 prot_G01631 [chloroplast] + 0.0254697 prot_G01636 [chloroplast] + 0.0033811 prot_G01646 [chloroplast] + 0.00878283 prot_G01652 [chloroplast] + 0.0118793 prot_G01658 [chloroplast] + 0.00342562 prot_P56779 [chloroplast] + 0.00150243 prot_P56781 [chloroplast] + 0.0025454 prot_P56782 [chloroplast] + 0.00239724 prot_P56790 [chloroplast] + 0.00163125 prot_P60129 [chloroplast] + 0.00139477 prot_P61839 [chloroplast] + 0.00161446 prot_P62095 [chloroplast] + 0.00152104 prot_P62100 [chloroplast] + 0.00138054 prot_P62109 [chloroplast] + 0.00172321 prot_P62113 [chloroplast] → O2, oxygen [chloroplast] + 4 H+, proton [thylakoidLumen] + 2 Plastoquinol-9 [chloroplast] | several | 1.10.3.9 | ATTul_0_CG10040 and ATTul_0_CG10090 and ATTul_0_CG10260 and ATTul_0_CG10500 and ATTul_0_CG10670 and ATTul_0_1G15560 and ATTul_0_1G42870 and ATTul_0_1G60580 and ATTul_0_1G71310 and ATTul_0_2G14110 and ATTul_0_2G29660 and ATTul_0_3G30210 and ATTul_0_3G45920 and ATTul_0_4G28750 and AtCg00070 and AtCg00080 and AtCg00220 and AtCg00300 and AtCg00550 and AtCg00560 and AtCg00570 and AtCg00580 and AtCg00690 and AtCg00700 | -

Subsystem: Water-water cycle